Carbon fixation in photosynthetic organisms - Clostridioides difficile CD196
KEGG pathway cdc00710
Organism: Clostridioides difficile CD196 (Prokaryotes > Bacteria > Clostridia > Clostridioides)
Projected from a reference pathway through KEGG orthologs, so not all of it need apply to this organism.
Class: Metabolism > Energy metabolism

## Reductive pentose phosphate cycle (Calvin cycle) (module M00165, partly present)
1. CO2 + D-Ribulose 1,5-bisphosphate => 3-Phospho-D-glycerate. Reaction R00024. No gene is listed for this step.
2. 3-Phospho-D-glycerate => 3-Phospho-D-glyceroyl phosphate. ATP + 3-Phospho-D-glycerate <=> ADP + 3-Phospho-D-glyceroyl phosphate (R01512, EC 2.7.2.3). Catalysed by phosphoglycerate kinase: pgK (CD196_2983).
3. 3-Phospho-D-glyceroyl phosphate => D-Glyceraldehyde 3-phosphate. D-Glyceraldehyde 3-phosphate + Orthophosphate + NAD+ <=> 3-Phospho-D-glyceroyl phosphate + NADH + H+ (R01061, EC 1.2.1.12, 1.2.1.59). Catalysed by glyceraldehyde 3-phosphate dehydrogenase (phosphorylating): gapB (CD196_2984); glyceraldehyde-3-phosphate dehydrogenase (NAD(P)+) (phosphorylating): gapA (CD196_1687). Alternatively: D-Glyceraldehyde 3-phosphate + Orthophosphate + NADP+ <=> 3-Phospho-D-glyceroyl phosphate + NADPH + H+ (R01063, EC 1.2.1.59). Catalysed by glyceraldehyde-3-phosphate dehydrogenase (NAD(P)+) (phosphorylating): gapA.
4. D-Glyceraldehyde 3-phosphate <=> Glycerone phosphate (R01015, EC 5.3.1.1). Catalysed by triosephosphate isomerase (TIM): tpi (CD196_2982).
5. D-Glyceraldehyde 3-phosphate + Glycerone phosphate => D-Fructose 1,6-bisphosphate. D-Fructose 1,6-bisphosphate <=> Glycerone phosphate + D-Glyceraldehyde 3-phosphate (R01068, EC 4.1.2.13). Catalysed by fructose-bisphosphate aldolase, class II: CD196_2932, fba (CD196_0388).
6. D-Fructose 1,6-bisphosphate => D-Fructose 6-phosphate. D-Fructose 1,6-bisphosphate + H2O <=> D-Fructose 6-phosphate + Orthophosphate (R00762, EC 3.1.3.11). Catalysed by fructose-1,6-bisphosphatase III: fbp (CD196_1051).
7. D-Fructose 6-phosphate + D-Glyceraldehyde 3-phosphate <=> D-Erythrose 4-phosphate + D-Xylulose 5-phosphate (R01067, EC 2.2.1.1). Catalysed by transketolase: tkt' (CD196_3249), tkt (CD196_3250), tkt' (CD196_2164), tkt (CD196_2165).
8. D-Erythrose 4-phosphate + Glycerone phosphate => Sedoheptulose 1,7-bisphosphate. Sedoheptulose 1,7-bisphosphate <=> Glycerone phosphate + D-Erythrose 4-phosphate (R01829, EC 4.1.2.13). Catalysed by fructose-bisphosphate aldolase, class II: CD196_2932, fba.
9. From the product of step 7: D-Erythrose 4-phosphate + D-Fructose 6-phosphate => Sedoheptulose 7-phosphate + D-Glyceraldehyde 3-phosphate. Sedoheptulose 7-phosphate + D-Glyceraldehyde 3-phosphate <=> D-Erythrose 4-phosphate + D-Fructose 6-phosphate (R08575, EC 2.2.1.2). Catalysed by transaldolase: tal1 (CD196_2172).
10. From the product of step 8: Sedoheptulose 1,7-bisphosphate => Sedoheptulose 7-phosphate. Reaction R01845. No gene is listed for this step.
11. Sedoheptulose 7-phosphate + D-Glyceraldehyde 3-phosphate <=> D-Ribose 5-phosphate + D-Xylulose 5-phosphate (R01641, EC 2.2.1.1). Catalysed by transketolase: tkt', tkt.
12. D-Ribose 5-phosphate <=> D-Ribulose 5-phosphate (R01056, EC 5.3.1.6). Catalysed by ribose 5-phosphate isomerase B: rpiB2 (CD196_3270), rpiB1 (CD196_2163).
13. From the product of step 11: D-Xylulose 5-phosphate => D-Ribulose 5-phosphate. D-Ribulose 5-phosphate <=> D-Xylulose 5-phosphate (R01529, EC 5.1.3.1). Catalysed by ribulose-phosphate 3-epimerase: CD196_2414, rpe (CD196_2162).
14. D-Ribulose 5-phosphate => D-Ribulose 1,5-bisphosphate. Reaction R01523. No gene is listed for this step.

## Further reactions
* Pyruvate => Phosphoenolpyruvate. ATP + Pyruvate + Orthophosphate <=> AMP + Phosphoenolpyruvate + Diphosphate (R00206, EC 2.7.9.1). Catalysed by pyruvate, orthophosphate dikinase: ppdK (CD196_2254).
